2702.503 (emmamglass/bacterialvaginosis_interactions): Reactions with no subsystem
Organism: Gardnerella vaginalis
112 reactions and 25 genes.
Identifiers like gva:HMPREF0424_0185 are KEGG genes, often of other species, which seem to stand in for this genome's matching genes.

reaction | equation | compartment | EC | gene rule | PMID
rxn35355_c: Glucose 6-Phosphate Dehydrogenase (G6P-A) | 6-O-phosphonato-alpha-D-glucopyranose + NADP <-> NADPH + H+ + 6-phospho-D-glucono-1-5-lactone | cytosol | 1.1.1.49 | gva:HMPREF0424_0185 | -
rxn31792_c: (S)-2-Aceto-2-hydroxybutanoate pyruvate-lyase (carboxylating) | 2-Oxobutyrate + 2-Hydroxyethyl-ThPP <-> 2-Aceto-2-hydroxybutanoate + TPP | cytosol | 2.2.1.6 | gvg:HMPREF0421_20896 | -
rxn34626_c: (S)-2-Acetolactate pyruvate-lyase (carboxylating) | 2-Hydroxyethyl-ThPP + Pyruvate <-> TPP + (2S)-2-hydroxy-2-methyl-3-oxobutanoate | cytosol | 2.2.1.6 | gvg:HMPREF0421_20896 | -
rxn33391_c: 2-Acetolactate pyruvate-lyase (carboxylating) | Pyruvate + 2-Hydroxyethyl-ThPP <-> TPP + ALCTT | cytosol | 2.2.1.6 | gvg:HMPREF0421_20896 | -
rxn44514_c | (2R)-2,3-dihydroxy-3-methylbutanoate + NAD(P)+ <-> H+ + (2S)-2-hydroxy-2-methyl-3-oxobutanoate + NADH-P-OR-NOP | cytosol | - | - | -
rxn20769_c: Nitric Oxide,Nad(P)H:Oxygen Oxidoreductase | 2 O2 + 2 NO + NADH-P-OR-NOP <-> H+ + 2 Nitrate + NAD(P)+ | cytosol | 1.14.12.17 | - | -
rxn16597_c: Nitrite:Nitrite Oxidoreductase | 3 Nitrite <-> Nitrate + 2 NO + H2O + H+ | cytosol | 1.7.6.1 | - | -
rxn40643_c | 4 O2 + 2 L-Arginine + 4 H+ + 3 Reduced-flavodoxins <-> 4 H2O + 2 Citrulline + 2 NO + 3 Oxidized-flavodoxins | cytosol | 1.14.14.47 | - | -
rxn33937_c: Lumped Isoleucine Synthesis | NADPH + H+ + 2-Aceto-2-hydroxybutanoate <-> H2O + NADP + 3MOP | cytosol | 1.1.1.86, 4.2.1.9 | - | -
rxn33497_c: Fructokinase | ATP + D-Fructose <-> D-fructose-6-phosphate + ADP + H+ | cytosol | 2.7.1.1, 2.7.1.4 | gvh:HMPREF9231_0350 | -
rxn00558_c: D-Glucose-6-Phosphate Aldose-Ketose-Isomerase | D-glucose-6-phosphate <-> D-fructose-6-phosphate | cytosol | 5.3.1.9 | - | -
rxn33241_c: O3-Acetyl-L-serine acetate-lyase (adding hydrogen sulfide) | H2S2O3 + O-Acetyl-L-serine + trdrd <-> Acetate + Sulfite + L-Cysteine + H+ + trdox | cytosol | 2.5.1.47, 2.5.1.49 | gva:HMPREF0424_0640 or pfla:Pflav_073950 | -
rxn31408_c: Hydrogen Sulfide Nadp Oxidoreductase | 3 H2O + NADP + H2S <-> NADPH + 5 H+ + Sulfite | cytosol | - | - | -
protein_rxn: Protein biosynthesis | 0.5 L-Asparagine + 0.05 L-Histidine + 0.5 L-Lysine + 0.05 L-Tryptophan + 0.5 L-Alanine + 0.25 L-Arginine + 0.5 L-Aspartate + 0.05 L-Cysteine + 0.25 L-Glutamine + 0.5 L-Glutamate + 0.5 Glycine + 0.5 L-Isoleucine + 0.5 L-Leucine + 0.25 L-Methionine + 0.5 L-Phenylalanine + 0.25 L-Proline + 0.5 L-Serine + 0.5 L-Threonine + 0.25 L-Tyrosine + 0.5 L-Valine + H2O + 20 ATP -> Protein biosynthesis + 20 ADP + 20 Phosphate | cytosol | - | - | -
biomass_GmPos: Biomass Reaction | 0.4 Protein biosynthesis + 0.15 RNA transcription + 0.05 DNA replication + 0.05 Lipid + 0.2 Cell Wall polymer + 0.2 Cofactor Pool + 20 H2O + 20 ATP -> Biomass + 20 ADP + 20 Phosphate | cytosol | - | - | -
rxn10089_c: biotin synthase (ala-L producing) | L-Cysteine + Dethiobiotin -> L-Alanine + 2 H+ + BIOT | cytosol | - | - | -
rxn02875_c: N-Acetylmuramoyl-Ala amidohydrolase | N-Acetylmuramoyl-Ala + H2O <-> N-Acetyl-D-muramoate + L-Alanine | cytosol | 3.5.1.28 | lagl:BEN83_03485 | -
rxn30240_c: aminopeptidase (ala-leu) | L-ala-L-leu + H2O <-> L-Alanine + L-Leucine | cytosol | - | - | -
rxn30239_c: aminopeptidase (ala-his) | L-ala-L-his + H2O <-> L-Alanine + L-Histidine | cytosol | - | - | -
rxn30241_c: aminopeptidase (ala-gln) | L-ala-L-gln + H2O <-> L-Alanine + L-Glutamine | cytosol | - | - | -
rxn30247_c: aminopeptidase (met-ala) | L-met-L-ala + H2O <-> L-Alanine + L-Methionine | cytosol | - | - | -
rxn31383_c: L Glutamate Ferredoxin Oxidoreductase Transaminating | 10 2-Oxoglutarate + 10 L-Glutamine + 20 H+ + 7 Reducedferredoxin <-> 20 L-Glutamate + 7 Oxidizedferredoxin | cytosol | - | - | -
cofactor_rxn: Cofactor Pool | 0.005 Mn2+ + 0.005 BIOT + 0.005 PAN + 0.005 Pyridoxol + 0.005 Folate + 0.005 Nicotinamide + 0.005 ABEE + 0.005 Riboflavin + 0.005 Thiamin + 0.005 Co2+ + 0.005 Mg + 0.005 Na+ + 0.005 Ca2+ + 0.005 Fe2+ + 0.005 K+ + 0.005 Cl- + 0.005 Acetyl-CoA + 0.0005 CoA + 0.0005 FAD + 0.005 NAD + 0.005 NADH + 0.005 NADP + 0.005 NADPH + 0.005 ATP + 0.005 ADP + 0.5 Phosphate + 0.005 PPi + 0.005 GTP + 0.005 GDP -> Cofactor Pool | cytosol | - | - | -
rxn16221_c: CTP:tRNA cytidylyltransferase | CTP + tRNA with a 3' cytidine <-> tRNA with a 3' CC + PPi + H+ | cytosol | 2.7.7.72 | pwo:UX70_C0001G1001 | -
rxn16223_c: ATP:tRNA adenylyltransferase | tRNA with a 3' CC + ATP <-> tRNA with a 3' CCA end + PPi + H+ | cytosol | 2.7.7.72 | pwo:UX70_C0001G1001 | -
rxn26310_c: Pled | 2 GTP <-> cdiGMP + 2 PPi + 2 H+ | cytosol | 2.7.7.65 | gba:J421_2715 or mbu:Mbur_1899 or dto:TOL2_C38020 or mzi:HWN40_06070 or pcay:FRD00_28285 | -
rxn31476_c: R05617_c | 14 Farnesylfarnesylgeraniol + 37 1-4-Dihydroxy-2-naphthoate <-> 47 2dmmq7 + 27 CO2 + 14 PPi + 135 H+ | cytosol | - | gva:HMPREF0424_0615 | -
rxn15880_c: ATP:N-acetyl-D-hexosamine 1-phosphotransferase | N-Acetyl-D-hexosamine + ATP <-> 2-acetamido-2-deoxy-1-O-phosphonato-alpha-D-glucopyranose + ADP + H+ | cytosol | 2.7.1.162 | bbf:BBB_0978 | -
rxn15882_c: ATP:N-acetyl-D-glucosamine 1-phosphotransferase | ATP + N-Acetyl-beta-D-glucosamine <-> ADP + H+ + 2-acetamido-2-deoxy-1-O-phosphonato-alpha-D-glucopyranose | cytosol | 2.7.1.162 | mro:MROS_1678 | -
rxn06522_c: Monocarboxylic acid amide amidohydrolase | Monocarboxylic acid amide + H2O <-> Carboxylic acid + NH3 | cytosol | 3.5.1.4 | lagg:B0E33_10030 | -
rxn03264_c: Atp:L-Selenomethione S-Adenosyltransferase | H2O + ATP + Selenomethionine <-> Se-Adenosylselenomethionine + Phosphate + PPi + H+ | cytosol | 2.5.1.6 | gvg:HMPREF0421_20762 | -
rxn32605_c: dTDPglucose 4-epimerase | dTDPglucose <-> dTDP-galactose | cytosol | 5.1.3.2 | gvg:HMPREF0421_21174 | -
rxn21936_c: Os03g0599800 protein | UDP-L-arabinofuranose <-> UDP-L-arabinose | cytosol | 5.4.99.30 | gva:HMPREF0424_1179 or agv:OJF2_40660 | -
rxn34708_c: biotin carboxylase | ATP + H2CO3 + Holo-[carboxylase] <-> Carboxybiotin-carboxyl-carrier protein + ADP + Phosphate + H+ | cytosol | 6.3.4.14 | gva:HMPREF0424_1199 | -
rxn18910_c: Sodium Pump | H2O [extracellular] + 2 K+ [extracellular] + 3 Na+ [extracellular] + ATP [cytosol] <-> 2 K+ [cytosol] + 3 Na+ [cytosol] + ADP [cytosol] + Phosphate [cytosol] + H+ [cytosol] | several | 3.6.3.9, 7.2.2.l | - | -
rxn12681_c: Vanillin: NAD oxidoreductase (34dhbald) | Protocatechualdehyde + H2O + NAD <-> Protocatechuate + NADH + 2 H+ | cytosol | 1.2.1.67 | - | -
rxn08073_c: N-Acetyl-D-glucosamine(anhydrous)N-Acetylmuramyl-tripeptide amidase | N-Acetyl-D-glucosamine(anhydrous)N-Acetylmuramyl-tripeptide + H2O <-> L-alanine-D-glutamate-meso-2,6-diaminoheptanedioate + N-Acetyl-D-glucosamine(anhydrous)N-Acetylmuramic acid | cytosol | - | - | -
rxn09358_c: UDP-N-acetylmuramate:L-alanyl-gamma-D-glutamyl-meso-diaminopimelate ligase | ATP + UDP-MurNAc + L-alanine-D-glutamate-meso-2,6-diaminoheptanedioate <-> ADP + Phosphate + H+ + UDP-N-acetylmuramoyl-L-alanyl-D-gamma-glutamyl-meso-2-6-diaminopimelate | cytosol | - | - | -
rxn08080_c: N-Acetyl-D-glucosamine(anhydrous)N-Acetylmuramyl beta -1,4-N-acetylglucosaminidase | N-Acetyl-D-glucosamine(anhydrous)N-Acetylmuramic acid + H2O <-> 1,6-anhydrous-N-Acetylmuramate + N-Acetyl-D-glucosamine | cytosol | - | - | -
rxn08136_c: 1,6-anhydrous-N-Acetylmuramate kinase | H2O + ATP + 1,6-anhydrous-N-Acetylmuramate <-> MurNAc 6-phosphate + ADP + H+ | cytosol | - | - | -
rxn08295_c: diacylglycerol kinase (n-C14:0) | 1,2-Diacyl-sn-glycerol ditetradecanoyl + ATP <-> 1,2-ditetradecanoyl-sn-glycerol 3-phosphate + ADP | cytosol | 2.7.1.107 | - | -
rxn08084_c: 1-tetradecanoyl-sn-glycerol 3-phosphate O-acyltransferase (n-C14:0) | 1-tetradecanoyl-sn-glycerol 3-phosphate + H+ + Myristoyl-ACP <-> 1,2-ditetradecanoyl-sn-glycerol 3-phosphate + ACP | cytosol | 2.3.1.51 | - | -
rxn08014_c: Myristate-[Acyl-Carrier-Protein] Ligase | ATP + Myristic acid + ACP <-> PPi + AMP + H+ + Myristoyl-ACP | cytosol | 6.2.1.20 | - | -
rxn08547_c: glycerol-3-phosphate acyltransferase (C14:0) | Glycerol-3-phosphate + Myristoyl-ACP <-> ACP + 1-tetradecanoyl-sn-glycerol 3-phosphate | cytosol | 2.3.1.15 | - | -
rxn08022_c: acyl-[acyl-carrier-protein] synthetase  (n-C8:0) | octanoate + ATP + ACP <-> PPi + AMP + H+ + Octanoyl-ACP | cytosol | 6.2.1.20, 6.2.1.47 | - | -
rxn44864_c | L-Tyrosine <-> Phenol + Dehydroalanine | cytosol | - | - | -
rxn06418_c: Hydrogen selenide:NADP+ oxidoreductase | 3 H2O + 3 NADPH + Selenide <-> 3 NADP + 10 H+ + Selenite | cytosol | 1.8.1.2 | - | -
dna_rxn: DNA replication | dATP + TTP + 0.5 dCTP + 0.5 dGTP + 4 ATP + H2O -> DNA replication + 4 ADP + 4 Phosphate + PPi | cytosol | - | - | -
rna_rxn: RNA transcription | 0.5 CTP + 0.5 UTP + 2 ATP + 0.5 GTP + H2O -> RNA transcription + 2 ADP + 2 Phosphate + PPi | cytosol | - | - | -
rxn08133_c: aminopeptidase (pro-gly) | L-Prolinylglycine + H2O -> Glycine + 2 H+ + L-Proline | cytosol | 3.4.11.2 | - | -
rxn11546_c: rxn11546 | Glycine <-> CO2 + 4 H+ + HCN | cytosol | - | - | -
rxn30245_c: aminopeptidase (gly-asn) | gly-L-asn + H2O <-> Glycine + L-Asparagine | cytosol | - | - | -
rxn39069_c: Decaprenyl diphosphate synthase | 7 Isopentenyldiphosphate + Farnesyldiphosphate <-> (E,E,E,E,E,E,E,Z,Z) Decaprenyl diphosphate + 7 PPi + 7 H+ | cytosol | - | - | -
rxn30323_c: undecaprenyl-diphosphate synthase | (E,E,E,E,E,E,E,Z,Z) Decaprenyl diphosphate + Isopentenyldiphosphate <-> PPi + H+ + Bactoprenyl diphosphate | cytosol | - | - | -
rxn15065_c: UTP:D-fructose-6-phosphate 1-phosphotransferase | UTP + 6-O-phosphonato-beta-D-fructofuranose <-> UDP + H+ + 1,6-di-O-phosphonato-beta-D-fructofuranose | cytosol | 2.7.1.11 | - | -
rxn41598_c | 12 Reduced-ferredoxins + 40 H2O + 40 ATP + N2 <-> 12 Oxidized-ferredoxins + 40 ADP + 40 Phosphate + 2 NH3 + 26 H+ + 3 H2 | cytosol | 1.18.6.2 | - | -
rxn10580_c: nitrogenase | 8 ferredoxin (reduced) 2[4Fe-4S] + 32 H2O + 32 ATP + N2 <-> 8 ferredoxin (oxidized) 2[4Fe-4S] + 32 ADP + 32 Phosphate + 2 NH3 + 22 H+ + H2 | cytosol | - | - | -
rxn10562_c: indolepyruvate ferredoxin oxidoreductase (phenylpyvurate) | CoA + Phenylpyruvate + 2 ferredoxin (oxidized) 2[4Fe-4S] <-> CO2 + H+ + Phenylacetyl-CoA + 2 ferredoxin (reduced) 2[4Fe-4S] | cytosol | - | - | -
rxn01072_c: Ethanolamine:oxygen oxidoreductase (deaminating) | Aminoethanol + H2O + O2 -> H2O2 + NH3 + Glycolaldehyde | cytosol | 1.4.3.8 | - | -
rxn09448_c: fatty-acid--CoA ligase (octadecenoate) | octadecenoate + ATP + CoA <-> Octadecenoyl-CoA + PPi + AMP | cytosol | - | - | -
rxn09458_c: stearoyl-CoA desaturase (n-C18:0CoA -> n-C18:1CoA) | NADPH + O2 + 2 H+ + strcoa <-> 2 H2O + NADP + Octadecenoyl-CoA | cytosol | - | - | -
rxn09467_c: Fatty acid oxidation (double bond on odd num. carbon), peroxisomal | 8 H2O + 8 NAD + 7 O2 + 8 CoA + Octadecenoyl-CoA <-> 8 NADH + 9 Acetyl-CoA + 7 H2O2 + 9 H+ | cytosol | - | - | -
rxn10643_c: Fatty acid oxidation (octadecenoate) | 8 H2O + ATP + 8 NAD + 9 CoA + 7 FAD + octadecenoate <-> 7 FADH2 + 8 NADH + PPi + AMP + 9 Acetyl-CoA + 9 H+ | cytosol | - | - | -
rxn09463_c: fatty acid oxidation (tetradecansoyl-CoA), peroxisomal | 3 H2O + 3 NAD + 3 O2 + 3 CoA + Lignoceroyl-CoA <-> strcoa + 3 NADH + 3 Acetyl-CoA + 3 H2O2 + 3 H+ | cytosol | - | - | -
rxn09471_c: Fatty acid oxidation (double bond on odd num. carbon), peroxisomal | Tetradecenoyl-CoA + 6 H2O + 6 NAD + 5 O2 + 6 CoA <-> 6 NADH + 7 Acetyl-CoA + 5 H2O2 + 7 H+ | cytosol | - | - | -
rxn11267_c: ribose-phosphate pyrophosphokinase | ribose-5-phosphate + dATP <-> H+ + PRPP + dAMP | cytosol | - | - | -
rxn31437_c: Nicotinate Nucleotide Pyrophosphate Phosphoribosyltransferase Carboxylating | H+ + 5 PRPP + 3 Quinolinate -> 6 PPi + 13 CO + 3 Nicotinate ribonucleotide | cytosol | - | - | -
rxn10427_c: adenylate kinase (d form) | H+ + dATP + dAMP <-> 2 dADP | cytosol | - | - | -
rxn34879_c: diacylglycerol kinase (n-C16:0) | 1,2-Diacyl-sn-glycerol dihexadecanoyl + ATP <-> 1,2-dihexadecanoyl-sn-glycerol 3-phosphate + ADP | cytosol | 2.7.1.107 | - | -
rxn10211_c: palmitoyl-1-acylglycerol-3-phosphate O-acyltransferase | 1-hexadecanoyl-sn-glycerol 3-phosphate + Palmitoyl-CoA <-> CoA + 1,2-dihexadecanoyl-sn-glycerol 3-phosphate | cytosol | 2.3.1.51 | - | -
rxn38868_c: Deoxycytidine kinase | ATP + Deoxycytidine -> H+ + dCMP + dGDP | cytosol | 2.7.1.74 | - | -
rxn28460_c: Protoporphyrinogen oxidase | ProtoporphyrinogenIX + 3 O2 + 6 H+ <-> 6 H2O + Protoporphyrin | cytosol | 1.3.3.4 | - | -
rxn13893_c: protoporphyrinogen oxidase anaerobic | ProtoporphyrinogenIX <-> 6 H+ + Protoporphyrin | cytosol | - | - | -
rxn00613_c: sn-glycerol-3-phosphate:NADP+ 1-oxidoreductase | NADP + Glycerol-3-phosphate <-> Glyceraldehyde3-phosphate + NADPH + H+ | cytosol | 1.1.1.177 | - | -
rxn09104_c: phosphatidylglycerol phosphate phosphatase (n-C16:0) | Phosphatidylglycerophosphate dihexadecanoyl + H2O <-> Phosphate + H+ + Phosphatidylglycerol dihexadecanoyl | cytosol | 3.1.3.27 | - | -
rxn09140_c: Phospholipase A1 (phosphatidylglycerol, n-C16:0) (periplasm) | Phosphatidylglycerol dihexadecanoyl + H2O <-> H+ + Palmitate + 2-Acyl-sn-glycero-3-phosphoglycerol hexadecanoyl | cytosol | 3.1.1.32 | - | -
rxn08848_c: Lysophospholipase L2 (2-acylglycerophosphoglycerol, n-C16:0) | 2-Acyl-sn-glycero-3-phosphoglycerol hexadecanoyl + H2O <-> Glycerophosphoglycerol + H+ + Palmitate | cytosol | 3.1.1.5 | - | -
rxn08811_c: Lysophospholipase L1 (2-acylglycerophosphoglycerol, n-C14:0) (periplasm) | 1-Acyl-sn-glycero-3-phosphoglycerol tetradecanoyl + H2O <-> H+ + Glycerophosphoglycerol + Myristic acid | cytosol | 3.1.1.5 | - | -
rxn08815_c: Lysophospholipase L1 (2-acylglycerophosphoglycerol, n-C18:0) (periplasm) | 1-Acyl-sn-glycero-3-phosphoglycerol octadecanoyl + H2O <-> H+ + ocdca + Glycerophosphoglycerol | cytosol | 3.1.1.5 | - | -
rxn09163_c: Phospholipase A2 (phosphatidylglycerol, n-C18:0) (periplasm) | H2O + Phosphatidylglycerol dioctadecanoyl <-> H+ + ocdca + 1-Acyl-sn-glycero-3-phosphoglycerol octadecanoyl | cytosol | 3.1.1.4 | - | -
rxn09159_c: Phospholipase A2 (phosphatidylglycerol, n-C14:0) (periplasm) | Phosphatidylglycerol ditetradecanoyl + H2O <-> Myristic acid + 1-Acyl-sn-glycero-3-phosphoglycerol tetradecanoyl + H+ | cytosol | 3.1.1.4 | - | -
rxn09446_c: fatty-acid--CoA ligase (n-C24:0), peroxisomal | tetracosanoate + ATP + CoA -> Lignoceroyl-CoA + PPi + AMP + H+ | cytosol | - | - | -
rxn11511_c: rxn11511 | H2O + Fructoselysine 6-phosphate <-> L-Lysine + D-glucose-6-phosphate | cytosol | 3.5.-.- | - | -
rxn10281_c: myristoyl-UDP-glucosyltransferase (monoglucosyl) | UDP-glucose + 1,2-Diacyl-sn-glycerol ditetradecanoyl <-> UDP + Monoglucosyl-1,2 dimyristoylglycerol | cytosol | - | - | -
lipid_rxn: Lipid composition | 0.005 Phosphatidylglycerophosphate ditetradecanoyl + 0.005 Phosphatidylglycerol dioctadecanoyl + 0.005 Diglucosyl-1,2 dipalmitoylglycerol + 0.005 Diglucosyl-1,2 dimyristoylglycerol + 0.005 Monoglucosyl-1,2 dipalmitoylglycerol + 0.005 Monoglucosyl-1,2 dimyristoylglycerol + 0.005 Phosphatidylglycerophosphate dihexadecanoyl -> Lipid | cytosol | - | - | -
rxn10272_c: myristoyl-UDP-glucosyltransferase (diglucosyl) | UDP-glucose + Monoglucosyl-1,2 dimyristoylglycerol <-> UDP + Diglucosyl-1,2 dimyristoylglycerol | cytosol | - | - | -
rxn38902_c: NTPase | H2O + dGTP <-> ADP + Phosphate + H+ | cytosol | 3.6.1.15 | - | -
rxn36496_c: Aldehyde Dehydrogenase [Nad(P)+] | octanoate + NADPH -> H2O + NADP + 6 H+ + alpha-Tolualdehyde | cytosol | 1.2.1.5 | - | -
rxn10280_c: palmitoyl-UDP-glucosyltransferase (monoglucosyl) | UDP-glucose + 1,2-Diacyl-sn-glycerol dihexadecanoyl <-> UDP + Monoglucosyl-1,2 dipalmitoylglycerol | cytosol | - | - | -
rxn10271_c: palmitoyl-UDP-glucosyltransferase (diglucosyl) | UDP-glucose + Monoglucosyl-1,2 dipalmitoylglycerol <-> UDP + Diglucosyl-1,2 dipalmitoylglycerol | cytosol | - | - | -
rxn06200_c: Phosphoenolpyruvate:protein-L-histidine N-pros-phosphotransferase | Phosphoenolpyruvate + Protein histidine <-> Pyruvate + Protein N-pros-phosphohistidine | cytosol | 2.7.3.9 | - | -
rxn00685_c: Bifunctional Dihydrofolate Reductase-Thymidylate Synthase 1 / Dhfr-Ts (Thy-1) | NAD + Tetrahydrofolate -> Folate + NADH + 3 H+ | cytosol | 1.5.1.3 | - | -
rxn31420_c: Malonyl Coa 4 Coumaroyl Coa Malonyltransferase Cyclizing | 38 H+ + 31 Malonyl-CoA + 27 4-Coumaroyl-CoA <-> 58 CoA + 21 CO2 + 21 Isosalipurpol | cytosol | - | - | -
peptidoglycan_rxn: Peptidoglycan synthesis | Undecaprenyl-diphospho-N-acetylmuramoyl-(N-acetylglucosamine)-L-alanyl-gamma-D-glutamyl-L-lysyl-D-alanyl-D-alanine + Undecaprenyl-diphospho-N-acetylmuramoyl--N-acetylglucosamine-L-ala-D-glu-meso-2-6-diaminopimeloyl-D-ala-D-ala + 4 ATP + H2O -> generic peptidoglycan (mass) + Bactoprenyl diphosphate + 0.5 D-Alanine + 4 ADP + 4 Phosphate | cytosol | - | - | -
GmPos_cellwall: Gram positive cell wall biosynthesis | 0.05 Teichoic acid + 1.5 generic peptidoglycan (mass) -> Cell Wall polymer | cytosol | - | - | -
rxn05028_c: (E)-Octaprenyl-Diphosphate:Isopentenyl-Diphosphate Octaprenyltranstransferase | Isopentenyldiphosphate + Farnesylfarnesylgeraniol -> Solanesyl diphosphate + PPi + H+ | cytosol | 2.5.1.-, 2.5.1.84, 2.5.1.85 | - | -
rxn38904_c: OPPSYN-RXN | Isopentenyldiphosphate + Solanesyl diphosphate -> PPi + H+ + (2E,6E,10E,14E,18E,22E,26E,30E,34E)-3,7,11,15,19,23,27,31,35,39-decamethyltetraconta-2,6,10,14,18,22,26,30,34,38-decaen-1-yl diphosphate | cytosol | 2.5.1.- | - | -
rxn30322_c: undecaprenyl-diphosphate synthase | (2E,6E,10E,14E,18E,22E,26E,30E,34E)-3,7,11,15,19,23,27,31,35,39-decamethyltetraconta-2,6,10,14,18,22,26,30,34,38-decaen-1-yl diphosphate + Isopentenyldiphosphate -> PPi + H+ + Bactoprenyl diphosphate | cytosol | - | - | -
rxn12854_c: 5',5'''-P-1,P-4-tetraphosphate phosphorylase | ADP + GTP + H+ <-> H2O + Phosphate + AppppA | cytosol | - | - | -
rxn00339_c: L-Aspartate:ammonia ligase (ADP-forming) | ATP + NH3 + L-Aspartate -> L-Asparagine + ADP + Phosphate + H+ | cytosol | 6.3.1.4 | - | -
rxn09102_c: phosphatidylglycerol phosphate phosphatase (n-C14:0) | H2O + Phosphatidylglycerophosphate ditetradecanoyl <-> Phosphate + H+ + Phosphatidylglycerol ditetradecanoyl | cytosol | 3.1.3.27 | - | -
rxn12352_c: fatty acyl-coa reductase (c16:0) | NADPH + H+ + Palmitoyl-CoA <-> NADP + CoA + Hexadecanal | cytosol | - | - | -
rxn10202_c: Glycerol-3-Phosphate: Acyl-Coa Acyltransferase (16:0) | H+ + Glycerol-3-phosphate + Palmitoyl-CoA <-> CoA + 1-hexadecanoyl-sn-glycerol 3-phosphate | cytosol | 2.3.1.15 | - | -
teichoicacid_rxn: Teichoic acid biosynthesis | N-Acetyl-beta-D-mannosaminyl-1,4-N-acetyl-D- glucosaminyldiphosphoundecaprenol + CDPglycerol -> CMP + Teichoic acid | cytosol | - | - | -
rxn09532_c: acyl carrier protein synthase, mitochondrial | H2O + CoA -> Adenosine 3-5-bisphosphate + 2 H+ + Phosphopantetheine | cytosol | - | - | -
rxn32810_c: 3'(2'),5'-BISPHOSPHATE-NUCLEOTIDASE-RXN | Adenosine 3-5-bisphosphate + H2O -> Phosphate + AMP | cytosol | 3.1.3.7 | kst:KSMBR1_2007 or gvg:HMPREF0421_20492 | -
rxn10539_c: GTP cyclohydrolase III | 2 H2O + GTP <-> triaminopyrimidine triphosphate + Formate + 2 H+ | cytosol | - | - | -
rxn10607_c: triaminopyrimidine triphosphate phosphomutase | triaminopyrimidine triphosphate <-> 7,8-dihydronepterin 2' :3'-cyclicphosphate + H2O + PPi | cytosol | - | - | -
rxn10490_c: 7,8-dihydronepterin 2' :3'-cyclicphosphate hydrolase | 7,8-dihydronepterin 2' :3'-cyclicphosphate + H2O <-> H+ + Dihydroneopterin phosphate | cytosol | - | - | -
rxn29965_c: B-Galactosidase | Galactose + D-Glucose -> LACT + H2O | cytosol | 3.2.1.108, 3.2.1.23 | stv:V470_03170 | -
rxn32425_c: Cyanoglycoside glucohydrolase | Cyanoglycoside + H2O <-> Cyanohydrin + D-Glucose | cytosol | 3.2.1.21 | now:GBF35_11770 | -
rxn06822_c: UDPglucose:(S)-4-hydroxymandelonitrile beta-D-glucosyltransferase | UDP-glucose + Cyanohydrin <-> Cyanoglycoside + UDP | cytosol | 2.4.1.178, 2.4.1.63, 2.4.1.85 | - | -

Genes: gva:HMPREF0424_0185, gvg:HMPREF0421_20896, gvh:HMPREF9231_0350, gva:HMPREF0424_0640, pfla:Pflav_073950, pwo:UX70_C0001G1001, kst:KSMBR1_2007, gvg:HMPREF0421_20492, gba:J421_2715, mbu:Mbur_1899, dto:TOL2_C38020, mzi:HWN40_06070, pcay:FRD00_28285, stv:V470_03170, gva:HMPREF0424_0615, bbf:BBB_0978, lagg:B0E33_10030, lagl:BEN83_03485, gvg:HMPREF0421_20762, gvg:HMPREF0421_21174, gva:HMPREF0424_1179, agv:OJF2_40660, mro:MROS_1678, gva:HMPREF0424_1199, now:GBF35_11770